A KEGG organism pathway
Organism: Janibacter limosus (Prokaryotes > Bacteria > Actinomycetota > Janibacter)
Projected from a reference pathway through KEGG orthologs, so not all of it need apply to this organism.
Only part of this genome's gene assignments is listed here.

Reaction sequence 1
(1) Pyruvate => (S)-2-Acetolactate. (S)-2-Acetolactate + CO2 <=> 2 Pyruvate (R00226, EC 2.2.1.6). Catalysed by acetolactate synthase I/II/III large subunit: EXU32_10135; acetolactate synthase I/III small subunit: ilvN (EXU32_10130).
(2) (S)-2-Acetolactate <=> 3-Hydroxy-3-methyl-2-oxobutanoic acid (R05071, EC 1.1.1.86). Catalysed by ketol-acid reductoisomerase: ilvC (EXU32_10125).
(3) 3-Hydroxy-3-methyl-2-oxobutanoic acid => (R)-2,3-Dihydroxy-3-methylbutanoate. (R)-2,3-Dihydroxy-3-methylbutanoate + NADP+ <=> 3-Hydroxy-3-methyl-2-oxobutanoic acid + NADPH + H+ (R04440, EC 1.1.1.86). Catalysed by ketol-acid reductoisomerase: ilvC.
Alternative to steps 2-3: (S)-2-Acetolactate => (R)-2,3-Dihydroxy-3-methylbutanoate. (R)-2,3-Dihydroxy-3-methylbutanoate + NADP+ <=> (S)-2-Acetolactate + NADPH + H+ (R04439, EC 1.1.1.86). Catalysed by ketol-acid reductoisomerase: ilvC.
(4) (R)-2,3-Dihydroxy-3-methylbutanoate => 3-Methyl-2-oxobutanoic acid. (R)-2,3-Dihydroxy-3-methylbutanoate <=> 3-Methyl-2-oxobutanoic acid + H2O (R04441, EC 4.2.1.9). Catalysed by dihydroxy-acid dehydratase: EXU32_10115.
(5) 3-Methyl-2-oxobutanoic acid <=> L-Valine. L-Valine + 2-Oxoglutarate <=> 3-Methyl-2-oxobutanoic acid + L-Glutamate (R01214, EC 2.6.1.42). Catalysed by branched-chain amino acid aminotransferase: EXU32_07495, EXU32_10105.
(6) New starting compound: 2-Oxobutanoate => (S)-2-Aceto-2-hydroxybutanoate. Pyruvate + 2-Oxobutanoate <=> (S)-2-Aceto-2-hydroxybutanoate + CO2 (R08648, EC 2.2.1.6). Catalysed by acetolactate synthase I/II/III large subunit: EXU32_10135; acetolactate synthase I/III small subunit: ilvN.
(7) (S)-2-Aceto-2-hydroxybutanoate <=> (R)-3-Hydroxy-3-methyl-2-oxopentanoate (R05069, EC 1.1.1.86). Catalysed by ketol-acid reductoisomerase: ilvC.
(8) (R)-3-Hydroxy-3-methyl-2-oxopentanoate => (R)-2,3-Dihydroxy-3-methylpentanoate. (R)-2,3-Dihydroxy-3-methylpentanoate + NADP+ <=> (R)-3-Hydroxy-3-methyl-2-oxopentanoate + NADPH + H+ (R05068, EC 1.1.1.86). Catalysed by ketol-acid reductoisomerase: ilvC.
(9) (R)-2,3-Dihydroxy-3-methylpentanoate => (S)-3-Methyl-2-oxopentanoic acid. (R)-2,3-Dihydroxy-3-methylpentanoate <=> (S)-3-Methyl-2-oxopentanoic acid + H2O (R05070, EC 4.2.1.9). Catalysed by dihydroxy-acid dehydratase: EXU32_10115.
(10) (S)-3-Methyl-2-oxopentanoic acid <=> L-Isoleucine. L-Isoleucine + 2-Oxoglutarate <=> (S)-3-Methyl-2-oxopentanoic acid + L-Glutamate (R02199, EC 2.6.1.42). Catalysed by branched-chain amino acid aminotransferase: EXU32_07495, EXU32_10105.

Reaction sequence 2
(1) Oxaloacetate + Acetyl-CoA => Citrate. Citrate + CoA <=> Acetyl-CoA + H2O + Oxaloacetate (R00351, EC 2.3.3.1). Catalysed by citrate synthase: EXU32_11450, EXU32_13020.
(2) Citrate => Isocitrate. Citrate <=> cis-Aconitate + H2O (R01325, EC 4.2.1.3). Catalysed by aconitate hydratase: EXU32_07695. Then: Isocitrate <=> cis-Aconitate + H2O (R01900, EC 4.2.1.3). Catalysed by aconitate hydratase: EXU32_07695. Alternatively: Citrate <=> Isocitrate (R01324, EC 4.2.1.3). Catalysed by aconitate hydratase: EXU32_07695.
(3) Isocitrate => 2-Oxoglutarate. Isocitrate + NADP+ <=> Oxalosuccinate + NADPH + H+ (R01899, EC 1.1.1.42). Catalysed by isocitrate dehydrogenase: EXU32_02695. Then: Oxalosuccinate <=> 2-Oxoglutarate + CO2 (R00268, EC 1.1.1.42). Catalysed by isocitrate dehydrogenase: EXU32_02695. Alternatively: Isocitrate + NADP+ <=> 2-Oxoglutarate + CO2 + NADPH + H+ (R00267, EC 1.1.1.42). Catalysed by isocitrate dehydrogenase: EXU32_02695.

Reaction sequence 3
(1) L-Glutamate => N-Acetyl-L-glutamate. Acetyl-CoA + L-Glutamate <=> CoA + N-Acetyl-L-glutamate (R00259, EC 2.3.1.1). Catalysed by amino-acid N-acetyltransferase: EXU32_01755; glutamate N-acetyltransferase / amino-acid N-acetyltransferase: argJ (EXU32_05340); N-acetylglutamate synthase: EXU32_11465.
(2) N-Acetyl-L-glutamate => N-Acetyl-L-glutamate 5-phosphate. ATP + N-Acetyl-L-glutamate <=> ADP + N-Acetyl-L-glutamate 5-phosphate (R02649, EC 2.7.2.8). Catalysed by acetylglutamate kinase: argB (EXU32_05345).
(3) N-Acetyl-L-glutamate 5-phosphate => N-Acetyl-L-glutamate 5-semialdehyde. N-Acetyl-L-glutamate 5-semialdehyde + Orthophosphate + NADP+ <=> N-Acetyl-L-glutamate 5-phosphate + NADPH + H+ (R03443, EC 1.2.1.38). Catalysed by N-acetyl-gamma-glutamyl-phosphate reductase: EXU32_05335.
(4) N-Acetyl-L-glutamate 5-semialdehyde => N-Acetylornithine. N-Acetylornithine + 2-Oxoglutarate <=> N-Acetyl-L-glutamate 5-semialdehyde + L-Glutamate (R02283, EC 2.6.1.11). Catalysed by acetylornithine/N-succinyldiaminopimelate aminotransferase: EXU32_05350.
(5) N-Acetylornithine => L-Ornithine. N-Acetylornithine + L-Glutamate <=> L-Ornithine + N-Acetyl-L-glutamate (R02282, EC 2.3.1.35). Catalysed by glutamate N-acetyltransferase / amino-acid N-acetyltransferase: argJ.

Reaction sequence 4
(1) 3-Methyl-2-oxobutanoic acid + Acetyl-CoA => alpha-Isopropylmalate. alpha-Isopropylmalate + CoA <=> Acetyl-CoA + 3-Methyl-2-oxobutanoic acid + H2O (R01213, EC 2.3.3.13). Catalysed by 2-isopropylmalate synthase: leuA (EXU32_04890), EXU32_10090.
(2) alpha-Isopropylmalate => (2R,3S)-3-Isopropylmalate. alpha-Isopropylmalate <=> 2-Isopropylmaleate + H2O (R03968, EC 4.2.1.33). Catalysed by 3-isopropylmalate/(R)-2-methylmalate dehydratase large subunit: leuC (EXU32_10025); 3-isopropylmalate/(R)-2-methylmalate dehydratase small subunit: leuD (EXU32_10020). Then: (2R,3S)-3-Isopropylmalate <=> 2-Isopropylmaleate + H2O (R04001, EC 4.2.1.33). Catalysed by 3-isopropylmalate/(R)-2-methylmalate dehydratase large subunit: leuC; 3-isopropylmalate/(R)-2-methylmalate dehydratase small subunit: leuD.
(3) (2R,3S)-3-Isopropylmalate => 4-Methyl-2-oxopentanoate. (2R,3S)-3-Isopropylmalate + NAD+ <=> (2S)-2-Isopropyl-3-oxosuccinate + NADH + H+ (R04426, EC 1.1.1.85). Catalysed by 3-isopropylmalate dehydrogenase: EXU32_10110. Then: 4-Methyl-2-oxopentanoate + CO2 <=> (2S)-2-Isopropyl-3-oxosuccinate (R01652). Non-enzymatic.

Reaction sequence 5
(1) L-Aspartate => 4-Phospho-L-aspartate. ATP + L-Aspartate <=> ADP + 4-Phospho-L-aspartate (R00480, EC 2.7.2.4). Catalysed by aspartate kinase: EXU32_01185.
(2) 4-Phospho-L-aspartate => L-Aspartate 4-semialdehyde. L-Aspartate 4-semialdehyde + Orthophosphate + NADP+ <=> 4-Phospho-L-aspartate + NADPH + H+ (R02291, EC 1.2.1.11). Catalysed by aspartate-semialdehyde dehydrogenase: EXU32_01190, EXU32_04845.
(3) L-Aspartate 4-semialdehyde => L-2,4-Diaminobutanoate. L-Glutamate + L-Aspartate 4-semialdehyde <=> 2-Oxoglutarate + L-2,4-Diaminobutanoate (R06977, EC 2.6.1.76). Catalysed by diaminobutyrate-2-oxoglutarate transaminase: ectB (EXU32_06825).
(4) L-2,4-Diaminobutanoate => N(gamma)-Acetyldiaminobutyrate. L-2,4-Diaminobutanoate + Acetyl-CoA <=> N(gamma)-Acetyldiaminobutyrate + CoA (R06978, EC 2.3.1.178). Catalysed by L-2,4-diaminobutyric acid acetyltransferase: ectA (EXU32_06830).
(5) N(gamma)-Acetyldiaminobutyrate => Ectoine. N(gamma)-Acetyldiaminobutyrate <=> H2O + Ectoine (R06979, EC 4.2.1.108). Catalysed by L-ectoine synthase: EXU32_06820.

Reaction sequence 6 (genes listed for only part of it)
(1) Pyruvate => (R)-2-Methylmalate. Reaction R07399.
(2) (R)-2-Methylmalate => 2-Methylmaleate. (R)-2-Methylmalate <=> 2-Methylmaleate + H2O (R03896, EC 4.2.1.35). Catalysed by 3-isopropylmalate/(R)-2-methylmalate dehydratase large subunit: leuC; 3-isopropylmalate/(R)-2-methylmalate dehydratase small subunit: leuD.
(3) 2-Methylmaleate => D-erythro-3-Methylmalate. 2-Methylmaleate + H2O <=> D-erythro-3-Methylmalate (R03898, EC 4.2.1.35). Catalysed by 3-isopropylmalate/(R)-2-methylmalate dehydratase large subunit: leuC; 3-isopropylmalate/(R)-2-methylmalate dehydratase small subunit: leuD.
(4) D-erythro-3-Methylmalate => 2-Oxobutanoate. 2-Oxobutanoate + CO2 + NADH + H+ <=> D-erythro-3-Methylmalate + NAD+ (R00994, EC 1.1.1.85). Catalysed by 3-isopropylmalate dehydrogenase: EXU32_10110.

Further reactions
2-Oxoglutarate <=> L-Glutamate. L-Alanine + 2-Oxoglutarate <=> Pyruvate + L-Glutamate (R00258, EC 2.6.1.2). Catalysed by alanine-synthesizing transaminase: EXU32_01055.
2-Oxoglutarate => Succinyl-CoA. 2 Reduced ferredoxin + Succinyl-CoA + CO2 + 2 H+ <=> 2 Oxidized ferredoxin + 2-Oxoglutarate + CoA (R01197, EC 1.2.7.11, 1.2.7.3). Catalysed by 2-oxoglutarate/2-oxoacid ferredoxin oxidoreductase subunit alpha: EXU32_12540; 2-oxoglutarate/2-oxoacid ferredoxin oxidoreductase subunit beta: EXU32_12545.
2-Oxoglutarate => Succinyl-CoA. 2-Oxoglutarate + CoA + NAD+ <=> Succinyl-CoA + CO2 + NADH + H+ (R08549, EC 1.2.1.105). Catalysed by dihydrolipoyl dehydrogenase: lpdA (EXU32_04255), lpdA (EXU32_08090); multifunctional 2-oxoglutarate metabolism enzyme: EXU32_10720.
2-Oxoadipate => Glutaryl-CoA. 2-Oxoadipate + CoA + NAD+ <=> Glutaryl-CoA + CO2 + NADH + H+ (R01933, EC 1.2.1.-). Catalysed by dihydrolipoyl dehydrogenase: lpdA.
Pyruvate => Acetyl-CoA. Pyruvate + CoA + NAD+ <=> Acetyl-CoA + CO2 + NADH + H+ (R00209, EC 1.2.1.104). Catalysed by pyruvate dehydrogenase E1 component: aceE (EXU32_05105); dihydrolipoyl dehydrogenase: lpdA; pyruvate dehydrogenase E2 component (dihydrolipoyllysine-residue acetyltransferase): sucB (EXU32_08095).
Pyruvate => Acetyl-CoA. 2 Reduced ferredoxin + Acetyl-CoA + CO2 + 2 H+ <=> 2 Oxidized ferredoxin + Pyruvate + CoA (R01196, EC 1.2.7.11). Catalysed by 2-oxoglutarate/2-oxoacid ferredoxin oxidoreductase subunit alpha: EXU32_12540; 2-oxoglutarate/2-oxoacid ferredoxin oxidoreductase subunit beta: EXU32_12545.
3-Methyl-2-oxobutanoic acid => 2-Methylpropanoyl-CoA. 3-Methyl-2-oxobutanoic acid + CoA + NAD+ <=> 2-Methylpropanoyl-CoA + CO2 + NADH + H+ (R01210, EC 1.2.1.25). Catalysed by 2-oxoisovalerate dehydrogenase E1 component subunit alpha: pdhA (EXU32_00790); 2-oxoisovalerate dehydrogenase E1 component subunit beta: EXU32_00795; dihydrolipoyl dehydrogenase: lpdA; 2-oxoisovalerate dehydrogenase E2 component (dihydrolipoyl transacylase): EXU32_00800.
2-Oxobutanoate <=> (S)-2-Aminobutanoate. (S)-2-Aminobutanoate + 2-Oxoglutarate <=> 2-Oxobutanoate + L-Glutamate (R10991, EC 2.6.1.42). Catalysed by branched-chain amino acid aminotransferase: EXU32_07495, EXU32_10105.
(S)-3-Methyl-2-oxopentanoic acid => (S)-2-Methylbutanoyl-CoA. (S)-3-Methyl-2-oxopentanoic acid + CoA + NAD+ <=> (S)-2-Methylbutanoyl-CoA + CO2 + NADH + H+ (R03171, EC 1.2.1.25). Catalysed by 2-oxoisovalerate dehydrogenase E1 component subunit alpha: pdhA; 2-oxoisovalerate dehydrogenase E1 component subunit beta: EXU32_00795; dihydrolipoyl dehydrogenase: lpdA; 2-oxoisovalerate dehydrogenase E2 component (dihydrolipoyl transacylase): EXU32_00800.
alpha-Isopropylmalate => (2R,3S)-3-Isopropylmalate. (2R,3S)-3-Isopropylmalate <=> alpha-Isopropylmalate (R10170, EC 4.2.1.33). Catalysed by 3-isopropylmalate/(R)-2-methylmalate dehydratase large subunit: leuC; 3-isopropylmalate/(R)-2-methylmalate dehydratase small subunit: leuD.
(2R,3S)-3-Isopropylmalate => 4-Methyl-2-oxopentanoate. (2R,3S)-3-Isopropylmalate + NAD+ <=> 4-Methyl-2-oxopentanoate + CO2 + NADH + H+ (R10052, EC 1.1.1.85). Catalysed by 3-isopropylmalate dehydrogenase: EXU32_10110.
4-Methyl-2-oxopentanoate <=> L-Leucine. L-Leucine + 2-Oxoglutarate <=> 4-Methyl-2-oxopentanoate + L-Glutamate (R01090, EC 2.6.1.42). Catalysed by branched-chain amino acid aminotransferase: EXU32_07495, EXU32_10105.
4-Methyl-2-oxopentanoate => 3-Methylbutanoyl-CoA. 4-Methyl-2-oxopentanoate + CoA + NAD+ <=> 3-Methylbutanoyl-CoA + CO2 + NADH + H+ (R01651, EC 1.2.1.25). Catalysed by 2-oxoisovalerate dehydrogenase E1 component subunit alpha: pdhA; 2-oxoisovalerate dehydrogenase E1 component subunit beta: EXU32_00795; dihydrolipoyl dehydrogenase: lpdA; 2-oxoisovalerate dehydrogenase E2 component (dihydrolipoyl transacylase): EXU32_00800.
2-(2'-Methylthio)ethylmalic acid <=> 3-(2'-Methylthio)ethylmalic acid (R08620, EC 4.2.1.170). Catalysed by 3-isopropylmalate/(R)-2-methylmalate dehydratase large subunit: leuC.
Links 2-Oxo-5-methylthiopentanoic acid and Homomethionine. 2-Oxo-5-methylthiopentanoic acid + L-Amino acid <=> Homomethionine + 2-Oxo acid (R08622, EC 2.6.1.-). Catalysed by branched-chain amino acid aminotransferase: EXU32_07495, EXU32_10105.
2-(3'-Methylthio)propylmalic acid <=> 3-(3'-Methylthio)propylmalic acid (R08624, EC 4.2.1.170). Catalysed by 3-isopropylmalate/(R)-2-methylmalate dehydratase large subunit: leuC.
Links 2-Oxo-6-methylthiohexanoic acid and Dihomomethionine. 2-Oxo-6-methylthiohexanoic acid + L-Amino acid <=> Dihomomethionine + 2-Oxo acid (R08626, EC 2.6.1.-). Catalysed by branched-chain amino acid aminotransferase: EXU32_07495, EXU32_10105.
2-(4'-Methylthio)butylmalic acid <=> 3-(4'-Methylthio)butylmalic acid (R08628, EC 4.2.1.170). Catalysed by 3-isopropylmalate/(R)-2-methylmalate dehydratase large subunit: leuC.
2-(5'-Methylthio)pentylmalic acid <=> 3-(5'-Methylthio)pentylmalic acid (R08634, EC 4.2.1.170). Catalysed by 3-isopropylmalate/(R)-2-methylmalate dehydratase large subunit: leuC.
2-(6'-Methylthio)hexylmalic acid <=> 3-(6'-Methylthio)hexylmalic acid (R08641, EC 4.2.1.170). Catalysed by 3-isopropylmalate/(R)-2-methylmalate dehydratase large subunit: leuC.
2-(7'-Methylthio)heptylmalic acid <=> 3-(7'-Methylthio)heptylmalic acid (R08645, EC 4.2.1.170). Catalysed by 3-isopropylmalate/(R)-2-methylmalate dehydratase large subunit: leuC.

This pathway is 2-Oxocarboxylic acid metabolism - Janibacter limosus.
KEGG pathway jli01210
Class: Pathway map

Modules complete in this genome
Valine/isoleucine biosynthesis, pyruvate => valine / 2-oxobutanoate => isoleucine (M00019)
Ornithine biosynthesis, glutamate => ornithine (M00028)
Ectoine biosynthesis, aspartate => ectoine (M00033)
Citrate cycle, first carbon oxidation, oxaloacetate => 2-oxoglutarate (M00010)
Citrate cycle, second carbon oxidation, 2-oxoglutarate => oxaloacetate (M00011)
Leucine biosynthesis, 2-oxoisovalerate => 2-oxoisocaproate (M00432)
Pyruvate oxidation, pyruvate => acetyl-CoA (M00307)
